Exchange and demand reactions in Escherichia coli str. K-12 substr. MG1655
Subsystem of Escherichia coli str. K-12 substr. MG1655 (matthiaskoenig/cy3sbml), a genome-scale metabolic model of Escherichia coli str. K-12 substr. MG1655. It holds 143 reactions.

Boundary reactions, extracellular, both ways: (S)-Propane-1,2-diol; 1,5-Diaminopentane; meso-2,6-Diaminoheptanedioate; 2-Dehydro-3-deoxy-D-gluconate; 3-hydroxycinnamic acid; 3-(3-hydroxy-phenyl)propionate; 4-Aminobutanoate; Acetate; Acetoacetate; Acetaldehyde; N-Acetyl-D-glucosamine; N-Acetyl-D-mannosamine; N-Acetylneuraminate; Adenine; Adenosine; 2-Oxoglutarate; D-Alanine; L-Alanine; Allantoin; AMP; L-Arabinose; L-Arginine; L-Asparagine; L-Aspartate; Butyrate (n-C4:0); Cob(I)alamin; Choline; Citrate; CO2; L-Carnitine; Cytosine; Cyanate; L-Cysteine; Cytidine; Deoxyadenosine; Deoxycytidine; Deoxyguanosine; Dihydroxyacetone; Deoxyinosine; Dimethyl sulfide; Dimethyl sulfoxide; Deoxyuridine; Ethanol; Fe2+; Formate; D-Fructose; L-Fucose 1-phosphate; L-Fucose; Fumarate; D-Glucose 6-phosphate; D-Galactose; D-Galactarate; D-Galactonate; Galactitol; D-Galacturonate; D-Glucosamine; gamma-butyrobetaine; D-Glucose; D-Gluconate; D-Glucarate; D-Glucuronate; L-Glutamine; L-Glutamate; Glycine; D-Glyceraldehyde; Glycine betaine; Glycerol 3-phosphate; Glycerol; Glycolate; Guanosine; Guanine; H2O; H+; Hexadecanoate (n-C16:0); L-Histidine; Hypoxanthine; L-Idonate; L-Isoleucine; Indole; Inosine; potassium; D-Lactate; L-Lactate; Lactose; L-Leucine; L-Lysine; L-Malate; Maltose; Maltohexaose; Maltopentaose; Maltotriose; Maltotetraose; D-Mannose 6-phosphate; D-Mannose; Melibiose; D-Methionine; L-Methionine; D-Mannitol; Sodium; Nicotinate; Nicotinamide adenine dinucleotide; Ammonium; NMN; Nitrite; Nitrate; O2; octadecanoate (n-C18:0); Ornithine; L-Phenylalanine; Phosphate; (R)-Pantothenate; Phenylpropanoate; L-Proline; Putrescine; Pyruvate; D-Ribose; L-Rhamnose; D-Sorbitol; D-Serine; L-Serine; Sulfate; Spermidine; Succinate; Sucrose; L-tartrate; Taurine; Thiamin; L-Threonine; Thymidine; trimethylamine; Trimethylamine N-oxide; Trehalose; L-Tryptophan; Thiosulfate; tetradecanoate (n-C14:0); L-Tyrosine; Uracil; Urea; Uridine; L-Valine; Xanthine; Xanthosine; D-Xylose.